# beta-Alanine metabolism - Ralstonia pickettii 12J
KEGG pathway rpi00410
Organism: Ralstonia pickettii 12J (Prokaryotes > Bacteria > Betaproteobacteria > Ralstonia)
The steps and any description are KEGG's general ones. This genome's genes are matched to them by orthology.
Class: Metabolism > Metabolism of other amino acids

Reactions
Propanoyl-CoA <=> Propenoyl-CoA. Electron-transferring flavoprotein + Propanoyl-CoA <=> Reduced electron-transferring flavoprotein + Propenoyl-CoA (R04432, EC 1.3.8.1). Catalysed by butyryl-CoA dehydrogenase: Rpic_0124.
Propenoyl-CoA <=> 3-Hydroxypropionyl-CoA. 3-Hydroxypropionyl-CoA <=> Propenoyl-CoA + H2O (R03045, EC 4.2.1.17). Catalysed by enoyl-CoA hydratase: Rpic_3114; 3-hydroxyacyl-CoA dehydrogenase / enoyl-CoA hydratase / 3-hydroxybutyryl-CoA epimerase: Rpic_4929.
3-Oxopropanoate => Acetyl-CoA. 3-Oxopropanoate + CoA + NAD+ <=> Acetyl-CoA + CO2 + NADH + H+ (R00705, EC 1.2.1.18, 1.2.1.27). Catalysed by malonate-semialdehyde dehydrogenase (acetylating) / methylmalonate-semialdehyde dehydrogenase: Rpic_3975, Rpic_4274.
3-Oxopropanoate => Acetyl-CoA. 3-Oxopropanoate + CoA + NADP+ <=> Acetyl-CoA + CO2 + NADPH + H+ (R00706, EC 1.2.1.18). Catalysed by malonate-semialdehyde dehydrogenase (acetylating) / methylmalonate-semialdehyde dehydrogenase: Rpic_3975, Rpic_4274.
3-Oxopropanoate <=> beta-Alanine. L-Alanine + 3-Oxopropanoate <=> Pyruvate + beta-Alanine (R00907, EC 2.6.1.18). Catalysed by beta-alanine--pyruvate transaminase: Rpic_4273.
beta-Alanine <=> 3-Oxopropanoate. beta-Alanine + 2-Oxoglutarate <=> 3-Oxopropanoate + L-Glutamate (R00908, EC 2.6.1.19). Catalysed by 4-aminobutyrate aminotransferase: Rpic_3721.
beta-Alanine => Pantothenate. ATP + (R)-Pantoate + beta-Alanine <=> AMP + Diphosphate + Pantothenate (R02473, EC 6.3.2.1). Catalysed by pantoate--beta-alanine ligase: Rpic_2600.
L-Aspartate => beta-Alanine. L-Aspartate <=> beta-Alanine + CO2 (R00489, EC 4.1.1.11). Catalysed by aspartate 1-decarboxylase: Rpic_2970.
5,6-Dihydrouracil <=> 3-Ureidopropionate. 5,6-Dihydrouracil + H2O <=> 3-Ureidopropionate (R02269, EC 3.5.2.2). Catalysed by dihydropyrimidinase: Rpic_4022.
3-Ureidopropionate <=> beta-Alanine. 3-Ureidopropionate + H2O <=> beta-Alanine + CO2 + Ammonia (R00905, EC 3.5.1.6). Catalysed by beta-ureidopropionase / N-carbamoyl-L-amino-acid hydrolase: Rpic_4903.
3-Aminopropanal => beta-Alanine. 3-Aminopropanal + NAD+ + H2O <=> beta-Alanine + NADH + H+ (R00904, EC 1.2.1.3). Catalysed by aldehyde dehydrogenase (NAD+): Rpic_1338, Rpic_2566.
4-Aminobutyraldehyde => 4-Aminobutanoate. 4-Aminobutyraldehyde + NAD+ + H2O <=> 4-Aminobutanoate + NADH + H+ (R02549, EC 1.2.1.3). Catalysed by aldehyde dehydrogenase (NAD+): Rpic_1338, Rpic_2566.
